Folate biosynthesis in Helicobacter pylori NCTC 11637 = CCUG 17874 = ATCC 43504 = JCM 12093
Subsystem of 102618.7 (emmamglass/PATHGENN), a genome-scale metabolic model of Helicobacter pylori NCTC 11637 = CCUG 17874 = ATCC 43504 = JCM 12093. It holds 16 reactions and 14 genes.
The model file names no subsystems; reactions are grouped by the subsystem or pathway that their identifiers have in BiGG, VMH, KEGG or MetaCyc, so a group may be only a fragment of its pathway.
The model names genes by KEGG entries, such as hpj:jhp_1403. These are probably homologs, not this organism's own genes.

1. Dihydroneopterin Aldolase (rxn30368_c), EC 4.1.2.25
   Dihydroneopterin ⇌ Glycolaldehyde + 6-hydroxymethyl dihydropterin  (cytosol)
   Genes: hpj:jhp_1403

2. 2-Amino-4-hydroxy-6-hydroxymethyl-7,8-dihydropteridine:4- (rxn30369_c), EC 2.5.1.15
   ABEE + 6-hydroxymethyl dihydropterin ⇌ H2O + Dihydropteroate  (cytosol)
   Genes: heb:U063_0115

3. 7,8-dihydrofolate synthetase (rxn19488_c), EC 6.3.2.12, 6.3.2.17
   ATP + L-Glutamate + Dihydropteroate → Dihydrofolate + ADP + Phosphate + H+  (cytosol)
   Genes: hpn:HPIN_08215

4. 2-amino-4-hydroxy-6-hydroxymethyldihydropteridine diphosphokinase (rxn30396_c), EC 2.7.6.3
   ATP + 6-hydroxymethyl dihydropterin ⇌ AMP + 2 H+ + 2-Amino-4-hydroxy-6-hydroxymethyl-7-8-dihydropteridinediphosphate  (cytosol)
   Genes: hpp:HPP12_0408

5. (2-amino-4-hydroxy-7,8-dihydropteridin-6-yl)methyl-diphosphate:4-aminobenzoate 2-amino-4-hydroxydihydropteridine-6-methenyltransferase (rxn30380_c), EC 2.5.1.15
   ABEE + 2-Amino-4-hydroxy-6-hydroxymethyl-7-8-dihydropteridinediphosphate → Dihydropteroate + PPi  (cytosol)
   Genes: heb:U063_0115

6. Gtp 8,9-Hydrolase (rxn00302_c), EC 3.5.4.16
   H2O + GTP → Formamidopyrimidine nucleoside triphosphate + H+  (cytosol)
   Genes: hpyi:K750_06595 or wsu:WS2117 or hpp:HPP12_0925

7. Formamidopyrimidine Nucleoside Triphosphate Amidohydrolase (rxn03419_c), EC 3.5.4.16
   H2O + Formamidopyrimidine nucleoside triphosphate ⇌ 2,5-Diaminopyrimidine nucleoside triphosphate + Formate + H+  (cytosol)
   Genes: hpyi:K750_06595 or wsu:WS2117 or hpp:HPP12_0925

8. 2,5-Diaminopyrimidine Nucleoside Triphosphate Mutase (rxn03421_c), EC 3.5.4.16
   2,5-Diaminopyrimidine nucleoside triphosphate ⇌ 2,5-Diamino-6-(5'-triphosphoryl-3',4'-trihydroxy-2'-oxopentyl)- amino-4-oxopyrimidine  (cytosol)
   Genes: hpyi:K750_06595 or wsu:WS2117 or hpp:HPP12_0925

9. 2-Amino-4-Hydroxy-6-(Erythro-1,2,3-Trihydroxypropyl) Dihydropteridine Triphosphate Hydrolase (rxn03174_c), EC 3.5.4.16
   2,5-Diamino-6-(5'-triphosphoryl-3',4'-trihydroxy-2'-oxopentyl)- amino-4-oxopyrimidine → H2O + 7,8-Dihydroneopterin 3'-triphosphate  (cytosol)
   Genes: hpyi:K750_06595 or wsu:WS2117 or hpp:HPP12_0925

10. Dihydroneopterin triphosphate pyrophosphatase (rxn03173_c), EC 3.6.1.-, 3.6.1.67
   7,8-Dihydroneopterin 3'-triphosphate + H2O → Dihydroneopterin phosphate + PPi + H+  (cytosol)
   Genes: rev:HUE57_15185

11. 2-Amino-4-Hydroxy-6-(Erythro-1,2,3-Trihydroxypropyl) Dihydropteridine Triphosphate Lyase (rxn02986_c), EC 4.2.3.12
   7,8-Dihydroneopterin 3'-triphosphate ⇌ Triphosphate + 6-Pyruvoyltetrahydropterin  (cytosol)
   Genes: hpy:HP0933 or hpye:HPOKI154_00385

12. 7,8-Dihydroneopterin 3'-Triphosphate Acetaldehyde-Lyase (6-Carboxy-5,6,7,8-Tetrahydropterin And Triphosphate-Forming) (rxn16806_c), EC 4.1.2.50
   H2O + 7,8-Dihydroneopterin 3'-triphosphate ⇌ 2-amino-4-oxo-3,4,5,6,7,8-hexahydropteridine-6-carboxylate + Acetaldehyde + H+ + Triphosphate  (cytosol)
   Genes: hpy:HP0933 or hpye:HPOKI154_00385

13. Aminodeoxychorismate Synthase (rxn20499_c), EC 2.6.1.85
   L-Glutamine + Chorismate ⇌ ADC + L-Glutamate  (cytosol)
   Genes: hpg:HPG27_272

14. Aminodeoxychorismate Lyase (rxn19071_c), EC 4.1.3.38
   ADC → Pyruvate + H+ + ABEE  (cytosol)
   Genes: hpg:HPG27_272

15. Molybdenum Cofactor Biosynthesis Protein 1 (rxn24829_c), EC 4.1.99.18
   H2O + GTP → 8-amino-2,12,12-trihydroxy-4,4a,5a,6,9,10,11,11a,12,12a-decahydro-[1,3,2]dioxaphosphinino[4',5':5,6]pyrano[3,2-g]pteridine 2-oxide + PPi + H+  (cytosol)
   Genes: msd:MYSTI_03717 or hcn:HPB14_02825

16. 7-carboxy-7-carbaguanine:ammonia ligase (ADP-forming) (rxn16824_c), EC 6.3.4.20
   2-amino-4-oxo-4,7-dihydro-3H-pyrrolo[2,3-d]pyrimidine-5-carboxylate + ATP + NH3 → 7-Cyano-7-deazaguanine + H2O + ADP + Phosphate + H+  (cytosol)
   Genes: hpl:HPB8_839

Genes: rev:HUE57_15185, hpy:HP0933, hpye:HPOKI154_00385, hpj:jhp_1403, heb:U063_0115, hpyi:K750_06595, wsu:WS2117, hpp:HPP12_0925, hpg:HPG27_272, hpn:HPIN_08215, hpp:HPP12_0408, msd:MYSTI_03717, hcn:HPB14_02825, hpl:HPB8_839